AGORA2 Klebsiella pneumoniae subsp pneumoniae 1084: Pyrimidine synthesis
Organism: Klebsiella pneumoniae subsp pneumoniae 1084
23 reactions and 36 genes.
Reactions are grouped by the subsystem they have in other AGORA2 strains.

- 2 ATP + L-glutamine + Water + Bicarbonate -> 2 ADP + Carbamoyl phosphate + L-glutamate + 2 proton + hydrogenphosphate in the cytoplasm. Carbamoyl-Phosphate Synthase (Glutamine-Hydrolysing) (EC 6.3.5.5), encoded by A79E_RS21865 and A79E_RS21870. Rhea 18636; KEGG R00575; MetaNetX MNXR96485.
- L-aspartate + Carbamoyl phosphate -> N-Carbamoyl-L-aspartate + proton + hydrogenphosphate in the cytoplasm. aspartate carbamoyltransferase (EC 2.1.3.2), encoded by A79E_RS23325 or WP_002886928.1 or A79E_RS23330. Rhea 20016; KEGG R01397; MetaNetX MNXR96080.
- (S)-dihydroorotate + Water <-> N-Carbamoyl-L-aspartate + proton in the cytoplasm. Dihydroorotase (EC 3.5.2.3), encoded by A79E_RS16260 or A79E_RS08905 or WP_004893020.1 or WP_012737228.1 or WP_004175375.1 or A79E_RS17750 or WP_041168981.1. Rhea 24299; KEGG R01993; MetaNetX MNXR97428.
- ATP + L-glutamine + Water + UTP -> ADP + CTP + L-glutamate + 2 proton + hydrogenphosphate in the cytoplasm. CTP Synthase (Glutamine) (EC 6.3.4.2), encoded by A79E_RS05005 or A79E_RS15465 or WP_004144895.1 or A79E_RS02745. Rhea 26429; KEGG R00573; MetaNetX MNXR96945.
- (S)-dihydroorotate + Ubiquinone-8 -> Orotate + Ubiquinol-8 in the cytoplasm. dihydoorotic acid dehydrogenase (quinone8) (EC 1.3.5.2), encoded by A79E_RS16810. MetaNetX MNXR68704.
- Orotate + 5-Phospho-alpha-D-ribose 1-diphosphate -> Orotidine 5-phosphate + Diphosphate in the cytoplasm. Orotidine-5-phosphate pyrophosphate phosphoribosyltransferase (EC 2.4.2.10), encoded by WP_014906779.1 or A79E_RS00670 or A79E_RS07195 or WP_002913213.1. MetaNetX MNXR69599.
- proton + Orotidine 5-phosphate -> Carbon dioxide + UMP in the cytoplasm. Orotidine-5-Phosphate Decarboxylase (EC 4.1.1.23), encoded by WP_014907762.1 or A79E_RS14900. Rhea 11599; KEGG R00965; MetaNetX MNXR102190.
- (S)-dihydroorotate + Menaquinone 8 -> Menaquinol 8 + Orotate in the cytoplasm. dihydroorotic acid (menaquinone-8) (EC 1.3.5.2), encoded by A79E_RS16810. MetaNetX MNXR26702.
- ATP + Uridine -> ADP + proton + UMP in the cytoplasm. Uridine Kinase (ATP:Uridine) (EC 2.7.1.213, 2.7.1.48), encoded by A79E_RS08165 or WP_002912442.1 or A79E_RS04835 or WP_014907003.1. KEGG R00964; MetaNetX MNXR105162.
- Cytidine + dCTP -> CMP + dCDP + proton in the cytoplasm. cytidine kinase (dCTP:Cytidine) (EC 2.7.1.48), encoded by A79E_RS08165 or A79E_RS04835 or WP_014907003.1. MetaNetX MNXR73903.
- Cytidine + dUTP -> CMP + dUDP + proton in the cytoplasm. cytidine kinase (dUTP:Cytidine) (EC 2.7.1.48), encoded by A79E_RS08165 or WP_014907003.1 or A79E_RS04835. MetaNetX MNXR73904.
- Cytidine + dATP -> CMP + dADP + proton in the cytoplasm. cytidine kinase (dATP:Cytidine) (EC 2.7.1.48), encoded by A79E_RS08165 or A79E_RS04835 or WP_014907003.1. MetaNetX MNXR59265.
- Cytidine + dGTP -> CMP + dGDP + proton in the cytoplasm. cytidine kinase (dGTP:Cytidine) (EC 2.7.1.48), encoded by A79E_RS08165 or A79E_RS04835 or WP_014907003.1. MetaNetX MNXR73843.
- Cytidine + dTTP -> CMP + dTDP + proton in the cytoplasm. cytidine kinase (dTTP:Cytidine) (EC 2.7.1.48), encoded by A79E_RS08165 or A79E_RS04835 or WP_014907003.1. MetaNetX MNXR73844.
- GTP + Uridine -> GDP + proton + UMP in the cytoplasm. uridine kinase (GTP:Uridine) (EC 2.7.1.48), encoded by A79E_RS08165 or WP_002912442.1 or WP_014907003.1 or A79E_RS04835. KEGG R00968; MetaNetX MNXR105163.
- ITP(3-) + Uridine -> proton + IDP(3-) + UMP in the cytoplasm. uridine kinase (ITP:Uridine) (EC 2.7.1.48), encoded by A79E_RS08165 or WP_002912442.1 or A79E_RS04835 or WP_014907003.1. KEGG R00970; MetaNetX MNXR105164.
- Uridine + UTP -> proton + UDP + UMP in the cytoplasm. uridine kinase (UTP:Uridine) (EC 2.7.1.48), encoded by A79E_RS08165 or A79E_RS04835 or WP_014907003.1. MetaNetX MNXR73712.
- dCTP + Uridine -> dCDP + proton + UMP in the cytoplasm. uridine kinase (dCTP:Uridine) (EC 2.7.1.48), encoded by A79E_RS08165 or WP_014907003.1 or A79E_RS04835. MetaNetX MNXR73895.
- dUTP + Uridine -> dUDP + proton + UMP in the cytoplasm. uridine kinase (dUTP:Uridine) (EC 2.7.1.48), encoded by A79E_RS08165 or WP_014907003.1 or A79E_RS04835. MetaNetX MNXR73896.
- dATP + Uridine -> dADP + proton + UMP in the cytoplasm. uridine kinase (dATP:Uridine) (EC 2.7.1.48), encoded by A79E_RS08165 or WP_014907003.1 or A79E_RS04835. MetaNetX MNXR59266.
- dGTP + Uridine -> dGDP + proton + UMP in the cytoplasm. uridine kinase (dGTP:Uridine) (EC 2.7.1.48), encoded by A79E_RS08165 or A79E_RS04835 or WP_014907003.1. MetaNetX MNXR73814.
- dTTP + Uridine -> dTDP + proton + UMP in the cytoplasm. uridine kinase (dTTP:Uridine) (EC 2.7.1.48), encoded by A79E_RS08165 or WP_014907003.1 or A79E_RS04835. MetaNetX MNXR73845.
- alpha-D-Ribose 5-phosphate + uracil <-> Water + Pseudouridine 5-phosphate in the cytoplasm. yUMP synthetase (EC 4.2.1.70), encoded by (A79E_RS07165 and A79E_RS02780) or (A79E_RS16210 and A79E_RS07650 and A79E_RS14980 and (A79E_RS10080 or A79E_RS21780) and A79E_RS06085 and A79E_RS15890). MetaNetX MNXR70083.

Genes: A79E_RS23325, WP_002886928.1, A79E_RS23330, A79E_RS21865, A79E_RS21870, A79E_RS05005, A79E_RS15465, WP_004144895.1, A79E_RS02745, A79E_RS16810, A79E_RS16260, A79E_RS08905, WP_004893020.1, WP_012737228.1, WP_004175375.1, A79E_RS17750, WP_041168981.1, WP_014907762.1, A79E_RS14900, WP_014906779.1, A79E_RS00670, A79E_RS07195, WP_002913213.1, A79E_RS08165, WP_002912442.1, A79E_RS04835, WP_014907003.1, A79E_RS07165, A79E_RS02780, A79E_RS16210, A79E_RS07650, A79E_RS14980, A79E_RS10080, A79E_RS21780, A79E_RS06085, A79E_RS15890